One subsystem of 2702.456 (emmamglass/bacterialvaginosis_interactions), a genome-scale metabolic model of Gardnerella vaginalis: 3 reactions and 5 genes.
The model file names no subsystems; reactions are grouped by the subsystem or pathway that their identifiers have in BiGG, VMH, KEGG or MetaCyc, so a group may be only a fragment of its pathway.
Identifiers like mdv:C5Q96_04625 are KEGG genes, often of other species, which seem to stand in for this genome's matching genes.

1. reduced ferredoxin:dinitrogen oxidoreductase (ATP-hydrolysing), EC 1.18.6.1
   N2 + 8 Reducedferredoxin + 16 H2O + 16 ATP <=> 8 Oxidizedferredoxin + H2 + 16 ADP + 16 Phosphate + 2 NH3 + 6 H+  (cytosol)
   Genes: mdv:C5Q96_04625

2. ATP:carbamate phosphotransferase, EC 2.7.2.2
   Carbamate + ATP <=> ADP + Carbamoylphosphate  (cytosol)
   Genes: gva:HMPREF0424_0917 or haxi:HAALTHF_04080n or gva:HMPREF0424_0918

3. ammonium-hydroxide:NADP+ oxidoreductase, EC 1.7.1.4
   Nitrite + 3 NADH + 4 H+ => NH4OH + H2O + 3 NAD  (cytosol)
   Genes: mah:MEALZ_2286

Genes: mdv:C5Q96_04625, gva:HMPREF0424_0917, haxi:HAALTHF_04080n, gva:HMPREF0424_0918, mah:MEALZ_2286

Subsystem: Nitrogen metabolism